Pentose and glucuronate interconversions in Odoribacter splanchnicus
Subsystem of Odoribacter_splanchnicus_1651_6_DSM_20712 (opencobra/cobratoolbox), a genome-scale metabolic model of Odoribacter splanchnicus. It holds 6 reactions and 12 genes.

1. arabinose-5-phosphate isomerase (A5PISO), EC 5.3.1.13
   D-ribulose 5-phosphate(2-) <=> D-Arabinose 5-phosphate  (cytosol)
   Genes: 709991.5.peg.1774

2. L-arabinose isomerase (ARAI), EC 5.3.1.4, 5.3.1.5
   L-arabinose <=> L-Ribulose  (cytosol)
   Genes: 709991.5.peg.35

3. L-ribulose-5-phosphate 3-epimerase (RB5PE)
   L-Ribulose 5-phosphate <=> L-Xylulose 5-phosphate  (cytosol)
   Genes: 709991.5.peg.248

4. L-ribulose-phosphate 4-epimerase (RBP4E), EC 5.1.3.4
   L-Ribulose 5-phosphate <=> D-xylulose 5-phosphate(2-)  (cytosol)
   Genes: 709991.5.peg.34

5. UDPglucoseNAD+ oxidoreductase (UDPGDr)
   H2O + 2 NAD+ + UDPglucose <=> 3 H+ + 2 NADH + UDP-D-glucuronate  (cytosol)
   Genes: 709991.5.peg.2670 or 709991.5.peg.996 or 709991.5.peg.3215 or 709991.5.peg.3799 or 709991.5.peg.133 or 709991.5.peg.1489 or 709991.5.peg.1002

6. xylose isomerase (XYLI1), EC 5.3.1.5
   aldehydo-D-xylose <=> D-xylulose  (cytosol)
   Genes: 709991.5.peg.663